Elusimicrobium minutum Pei191 (ModelSEED/ProjectNotebooks): genome-scale metabolic model of Elusimicrobium minutum Pei191
File Elusimicrobium minutum Pei191.xml in the GitHub repository ModelSEED/ProjectNotebooks.

The model has 780 reactions, 787 metabolites and 414 genes. Metabolites by compartment: cytosol 728, extracellular space 59.
The model file names no subsystems; reactions are grouped by the subsystem or pathway that their identifiers have in BiGG, VMH, KEGG or MetaCyc, so a group may be only a fragment of its pathway.

Subsystems (reactions, genes):
- Reactions with no subsystem: 274, 172
- Transport: 63, 28
- Exchange and demand reactions: 60, 0
- Purine metabolism: 56, 36
- Pyrimidine metabolism: 36, 29
- Fatty acid biosynthesis: 23, 6
- Lipopolysaccharide biosynthesis: 18, 17
- Glycine, serine and threonine metabolism: 16, 19
- Glycolysis / Gluconeogenesis: 14, 13
- Lysine biosynthesis: 12, 9
- Nicotinate and nicotinamide metabolism: 12, 10
- Terpenoid backbone biosynthesis: 12, 6
- Histidine metabolism: 11, 9
- Folate biosynthesis: 10, 6
- Arginine and proline metabolism: 9, 5
- Pentose phosphate pathway: 9, 7
- Cysteine and methionine metabolism: 8, 6
- Amino sugar and nucleotide sugar metabolism: 8, 9
- Vitamin B6 metabolism: 7, 7
- Pantothenate and CoA biosynthesis: 7, 5
- One carbon pool by folate: 7, 4
- Alanine, aspartate and glutamate metabolism: 6, 6
- Streptomycin biosynthesis: 6, 6
- Peptidoglycan biosynthesis: 6, 4
- Valine, leucine and isoleucine degradation: 5, 1
- Citrate cycle (TCA cycle): 4, 5
- Glycerophospholipid metabolism: 4, 2
- Ubiquinone and other terpenoid-quinone biosynthesis: 4, 3
- Galactose metabolism: 4, 6
- Lysine degradation: 3, 2
- Glyoxylate and dicarboxylate metabolism: 3, 4
- Propanoate metabolism: 3, 3
- Carotenoid biosynthesis: 3, 2
- Butanoate metabolism: 3, 3
- D-Glutamine and D-glutamate metabolism: 3, 3
- Biotin metabolism: 2, 2
- Fructose and mannose metabolism: 2, 2
- Methane metabolism: 2, 2
- Carbon fixation in photosynthetic organisms: 2, 2
- Glycerolipid metabolism: 2, 2
- Pyruvate metabolism: 2, 2
- Riboflavin metabolism: 2, 1
- Phenylalanine metabolism: 2, 2
- Nitrogen metabolism: 2, 1
- Lipid A-core biosynthesis (E. coli K-12): 2, 2
- D-Alanine metabolism: 2, 2
- Thiamine metabolism: 2, 2
- long-chain fatty acid activation: 2, 2
- Lipoic acid metabolism: 1, 1
- L-lysine biosynthesis I: 1, 1
- enterobacterial common antigen biosynthesis: 1, 1
- Tropane, piperidine and pyridine alkaloid biosynthesis: 1, 0
- rubber biosynthesis: 1, 1
- choline-O-sulfate degradation: 1, 1
- Porphyrin and chlorophyll metabolism: 1, 1
- Naphthalene degradation: 1, 1
- L-leucine degradation I: 1, 1
- Valine, leucine and isoleucine biosynthesis: 1, 0
- Aminobenzoate degradation: 1, 1
- ophiobolin F biosynthesis: 1, 1
- superpathway of histidine, purine, and pyrimidine biosynthesis: 1, 2
- Starch and sucrose metabolism: 1, 1
- Pentose and glucuronate interconversions: 1, 1
- Glutathione metabolism: 1, 3
- superpathway of phospholipid biosynthesis I (bacteria): 1, 2
- superpathway of (Kdo)2-lipid A biosynthesis: 1, 1
- superpathway of chorismate metabolism: 1, 1
- Tryptophan metabolism: 1, 1
- Taurine and hypotaurine metabolism: 1, 1
- sedoheptulose bisphosphate bypass: 1, 1
- ATP biosynthesis: 1, 7
- aminopropanol phosphate biosynthesis II: 1, 0
- Biosynthesis of siderophore group nonribosomal peptides: 1, 1

Biomass reaction Biomass: 5.63063e-06 CTP + 7.46603e-06 GMP + 6.76407e-05 Bactoprenyl diphosphate + 3.15338e-05 Peptidoglycan polymer (n subunits) + 4.82625e-05 Fe2+ + 5.92698e-06 Anteisoheptadecanoylcardiolipin (B. subtilis) + 6.77369e-06 S-Adenosyl-L-methionine + 7.81128e-06 AMP + 5.69995e-06 Stearoylcardiolipin (B. subtilis) + 4.914e-05 Mn2+ + 7.72201e-05 Cl- + 0.000112613 Mg + 1.15902e-05 Diisoheptadecanoylphosphatidylethanolamine + 5.92698e-06 Isoheptadecanoylcardiolipin (B. subtilis) + 7.18804e-06 Riboflavin + 3.53757e-06 CoA + 40 H2O + 1.53563e-05 PPi + 1.11259e-05 Dianteisoheptadecanoylphosphatidylglycerol + 3.45173e-06 FAD + 8.39349e-06 CMP + 5.91401e-06 5-Methyltetrahydrofolate + 0.05 mRNA + 1.11557e-05 phosphatidylethanolamine dioctadecanoyl + 6.38937e-06 TPP + 5.73822e-06 10-Formyltetrahydrofolate + 1.82615e-05 Spermidine + 2.81532e-05 Sulfate + 4.82625e-05 fe3 + 4.158e-05 Zn2+ + 6.93001e-05 K+ + 0.5 Protein + 6.12858e-06 GDP + 1.11259e-05 Diisoheptadecanoylphosphatidylglycerol + 1.49844e-05 core oligosaccharide lipid A + 4.08263e-06 NAD + 4.29e-05 Cu2+ + 0.025 DNA + 1.09866e-05 Pyridoxal phosphate + 40 ATP + 3.64737e-06 NADP + 5.19751e-06 GTP + 1.0725e-05 Phosphatidylglycerol dioctadecanoyl + 6.75676e-05 Ca2+ + 6.10091e-06 Tetrahydrofolate + 1.15902e-05 Dianteisoheptadecanoylphosphatidylethanolamine + 6.73991e-06 CDP + 3.003e-05 Putrescine + 4.58085e-05 Co2+ + 7.5706e-06 ACP => 40 ADP + 40 Phosphate + Biomass + 40 H+ + 3.15338e-05 Peptidoglycan polymer (n-1 subunits) + 7.5706e-06 apo-ACP